C5-branched dibasic acid metabolism in Homo sapiens
Subsystem of blankName (saracardoso/Metabolic_Models), a genome-scale metabolic model of Homo sapiens. It holds 8 reactions and 3 genes.

reaction | equation | compartment | EC | gene rule | PMID
MAR08664 | (3S)-citramalyl-CoA => H2O + itaconyl-CoA | mitochondria | 4.2.1.56 | - | - Closed in the default model.
MAR08662 | CoA + GTP + itaconate <=> GDP + itaconyl-CoA + Pi | mitochondria | 6.2.1.5 | (SUCLG1 and SUCLG2) or (SUCLA2 and SUCLG1) | -
MAR08663 | ADP + itaconyl-CoA + Pi <=> ATP + CoA + itaconate | mitochondria | 6.2.1.5 | (SUCLG1 and SUCLG2) or (SUCLA2 and SUCLG1) | -
MAR08665 | (3S)-citramalyl-CoA => H2O + mesaconyl-CoA | mitochondria | 4.2.1.56 | - | - Closed in the default model.
MAR08667 | ADP + mesaconyl-CoA + Pi <=> ATP + CoA + mesaconate | mitochondria | 6.2.1.5 | (SUCLG1 and SUCLG2) or (SUCLA2 and SUCLG1) | -
MAR08668 | CoA + GTP + mesaconate <=> GDP + mesaconyl-CoA + Pi | mitochondria | 6.2.1.5 | (SUCLG1 and SUCLG2) or (SUCLA2 and SUCLG1) | -
MAR08669 | H2O + mesaconyl-CoA => acetyl-CoA + pyruvate | mitochondria | - | - | - Closed in the default model.
MAR08666 | (3S)-citramalyl-CoA => acetyl-CoA + pyruvate | mitochondria | 4.1.3.25 | - | - Closed in the default model.

Genes: SUCLG1, SUCLG2, SUCLA2